A KEGG organism pathway
Organism: Rhodococcus erythropolis CCM2595 (Prokaryotes > Bacteria > Actinomycetota > Rhodococcus) (part 4 of 10)
Projected from a reference pathway through KEGG orthologs, so not all of it need apply to this organism.

Reaction sequence 43:
Step 3: (2R,3S)-3-Isopropylmalate <=> 4-Methyl-2-oxopentanoate. (2R,3S)-3-Isopropylmalate + NAD+ <=> (2S)-2-Isopropyl-3-oxosuccinate + NADH + H+ (R04426, EC 1.1.1.85). Catalysed by 3-isopropylmalate dehydrogenase: O5Y_11260, O5Y_15320. Then: 4-Methyl-2-oxopentanoate + CO2 <=> (2S)-2-Isopropyl-3-oxosuccinate (R01652). Non-enzymatic.

Reaction sequence 44:
Step 1: D-Glucose 1-phosphate <=> dTDP-glucose. dTTP + D-Glucose 1-phosphate <=> Diphosphate + dTDP-glucose (R02328, EC 2.7.7.24). Catalysed by glucose-1-phosphate thymidylyltransferase: O5Y_01220.
Step 2: dTDP-glucose <=> dTDP-4-oxo-6-deoxy-D-glucose. dTDP-glucose <=> dTDP-4-oxo-6-deoxy-D-glucose + H2O (R06513, EC 4.2.1.46). Catalysed by dTDP-glucose 4,6-dehydratase: O5Y_01225.
Step 3: dTDP-4-oxo-6-deoxy-D-glucose <=> dTDP-4-dehydro-beta-L-rhamnose (R06514, EC 5.1.3.13). Catalysed by dTDP-4-dehydrorhamnose 3,5-epimerase: O5Y_01215.
Step 4: dTDP-4-dehydro-beta-L-rhamnose <=> dTDP-L-rhamnose. dTDP-L-rhamnose + NADP+ <=> dTDP-4-dehydro-beta-L-rhamnose + NADPH + H+ (R02777, EC 1.1.1.133). Catalysed by dTDP-4-dehydrorhamnose reductase: O5Y_10255.

Reaction sequence 45 (genes listed for only part of it):
Step 1: D-Glucose 1-phosphate <=> UDP-glucose. Reaction R00289 (O5Y_06095, O5Y_20600), as in step 3 of reaction sequence 39.
Step 2: UDP-glucose <=> Amylose. UDP-glucose + Amylose <=> UDP + Amylose (R00292, EC 2.4.1.11). Catalysed by glycogen synthase: O5Y_11105.
Step 3: From the substrate of step 1: D-Glucose 1-phosphate <=> ADP-glucose. ATP + D-Glucose 1-phosphate <=> Diphosphate + ADP-glucose (R00948, EC 2.7.7.27). Catalysed by glucose-1-phosphate adenylyltransferase: glgC (O5Y_19440).
Step 4: ADP-glucose <=> Amylose. Reaction R02421. No gene is listed for this step.
Step 5: Amylose <=> Starch (R02110, EC 2.4.1.18). Catalysed by 1,4-alpha-glucan branching enzyme: O5Y_18025; 1,4-alpha-glucan branching enzyme: O5Y_11110.

Reaction sequence 46:
Step 1: Octanoyl-[acp] <=> [Lipoyl-carrier protein E2]-N6-octanoyl-L-lysine. Octanoyl-[acp] + Lipoyl-carrier protein E2 <=> [Lipoyl-carrier protein E2]-N6-octanoyl-L-lysine + Acyl-carrier protein (R12427, EC 2.3.1.181). Catalysed by lipoyl(octanoyl) transferase: O5Y_16600.
Step 2: [Lipoyl-carrier protein E2]-N6-octanoyl-L-lysine <=> Enzyme N6-(dihydrolipoyl)lysine. [Lipoyl-carrier protein E2]-N6-octanoyl-L-lysine + [Fe-S] cluster scaffold protein carrying a [4Fe-4S]2+ cluster + 2 S-Adenosyl-L-methionine + 2 Reduced [2Fe-2S] ferredoxin + 8 H+ <=> Enzyme N6-(dihydrolipoyl)lysine + [Fe-S] cluster scaffold protein + 2 Hydrogen sulfide + 4 Fe2+ + 2 L-Methionine + 2 5'-Deoxyadenosine + 2 Oxidized [2Fe-2S] ferredoxin (R12423, EC 2.8.1.8). Catalysed by lipoyl synthase: O5Y_16605.
Step 3: From the substrate of step 1: Octanoyl-[acp] <=> [Glycine cleavage system H]-N6-octanoyl-L-lysine. Octanoyl-[acp] + Glycine cleavage system H <=> [Glycine cleavage system H]-N6-octanoyl-L-lysine + Acyl-carrier protein (R12428, EC 2.3.1.181). Catalysed by lipoyl(octanoyl) transferase: O5Y_16600.
Step 4: [Glycine cleavage system H]-N6-octanoyl-L-lysine <=> Dihydrolipoylprotein. [Glycine cleavage system H]-N6-octanoyl-L-lysine + [Fe-S] cluster scaffold protein carrying a [4Fe-4S]2+ cluster + 2 S-Adenosyl-L-methionine + 2 Reduced [2Fe-2S] ferredoxin + 8 H+ <=> Dihydrolipoylprotein + [Fe-S] cluster scaffold protein + 2 Hydrogen sulfide + 4 Fe2+ + 2 L-Methionine + 2 5'-Deoxyadenosine + 2 Oxidized [2Fe-2S] ferredoxin (R12424, EC 2.8.1.8). Catalysed by lipoyl synthase: O5Y_16605.

Reaction sequence 47:
Step 1: 5-(2-Hydroxyethyl)-4-methylthiazole <=> 4-Methyl-5-(2-phosphooxyethyl)thiazole. ATP + 5-(2-Hydroxyethyl)-4-methylthiazole <=> ADP + 4-Methyl-5-(2-phosphooxyethyl)thiazole (R04448, EC 2.7.1.50). Catalysed by hydroxyethylthiazole kinase: O5Y_16705.
Step 2: New starting compound: 4-Amino-5-hydroxymethyl-2-methylpyrimidine <=> 4-Amino-2-methyl-5-(phosphooxymethyl)pyrimidine. ATP + 4-Amino-5-hydroxymethyl-2-methylpyrimidine <=> ADP + 4-Amino-2-methyl-5-(phosphooxymethyl)pyrimidine (R03471, EC 2.7.1.49). Catalysed by hydroxymethylpyrimidine/phosphomethylpyrimidine kinase: O5Y_07045.
Step 3: 4-Amino-2-methyl-5-(phosphooxymethyl)pyrimidine <=> 4-Amino-5-hydroxymethyl-2-methylpyrimidine diphosphate. ATP + 4-Amino-2-methyl-5-(phosphooxymethyl)pyrimidine <=> ADP + 4-Amino-5-hydroxymethyl-2-methylpyrimidine diphosphate (R04509, EC 2.7.4.7). Catalysed by hydroxymethylpyrimidine/phosphomethylpyrimidine kinase: O5Y_07045.
Step 4: 4-Amino-5-hydroxymethyl-2-methylpyrimidine diphosphate + 4-Methyl-5-(2-phosphooxyethyl)thiazole <=> Thiamin monophosphate. 4-Amino-5-hydroxymethyl-2-methylpyrimidine diphosphate + 4-Methyl-5-(2-phosphooxyethyl)thiazole <=> Diphosphate + Thiamin monophosphate (R03223, EC 2.5.1.3). Catalysed by thiamine-phosphate pyrophosphorylase: thiE (O5Y_07005).

Reaction sequence 48:
Step 1: 3-Phospho-D-glycerate <=> 3-Phosphonooxypyruvate. 3-Phospho-D-glycerate + NAD+ <=> 3-Phosphonooxypyruvate + NADH + H+ (R01513, EC 1.1.1.95). Catalysed by D-3-phosphoglycerate dehydrogenase / 2-oxoglutarate reductase: O5Y_11255.
Step 2: 3-Phosphonooxypyruvate <=> O-Phospho-L-serine. O-Phospho-L-serine + 2-Oxoglutarate <=> 3-Phosphonooxypyruvate + L-Glutamate (R04173, EC 2.6.1.52). Catalysed by phosphoserine aminotransferase: O5Y_21775.
Step 3: O-Phospho-L-serine <=> L-Serine. O-Phospho-L-serine + H2O <=> L-Serine + Orthophosphate (R00582, EC 3.1.3.3). Catalysed by phosphoserine phosphatase: O5Y_11045.

Reaction sequence 49:
Step 1: L-Glutamate <=> L-Glutamyl 5-phosphate. ATP + L-Glutamate <=> ADP + L-Glutamyl 5-phosphate (R00239, EC 2.7.2.11). Catalysed by glutamate 5-kinase: O5Y_17500.
Step 2: L-Glutamyl 5-phosphate <=> L-Glutamate 5-semialdehyde. L-Glutamate 5-semialdehyde + Orthophosphate + NADP+ <=> L-Glutamyl 5-phosphate + NADPH + H+ (R03313, EC 1.2.1.41). Catalysed by glutamate-5-semialdehyde dehydrogenase: proA (O5Y_17440).
Step 3: L-Glutamate 5-semialdehyde <=> (S)-1-Pyrroline-5-carboxylate. L-Glutamate 5-semialdehyde <=> (S)-1-Pyrroline-5-carboxylate + H2O (R03314). Non-enzymatic.
Step 4: (S)-1-Pyrroline-5-carboxylate <=> L-Proline. L-Proline + NADP+ <=> (S)-1-Pyrroline-5-carboxylate + NADPH + H+ (R01251, EC 1.5.1.2). Catalysed by pyrroline-5-carboxylate reductase: O5Y_07800.

Reaction sequence 50:
Step 1: Triacylglycerol <=> 1,2-Diacyl-sn-glycerol. Triacylglycerol + H2O <=> 1,2-Diacyl-sn-glycerol + Fatty acid (R02250, EC 3.1.1.3). Catalysed by triacylglycerol lipase: O5Y_03115, O5Y_10690, O5Y_13790.
Step 2: 1,2-Diacyl-sn-glycerol <=> 1-Acylglycerol. 1,2-Diacyl-sn-glycerol + H2O <=> 1-Acylglycerol + Fatty acid (R02687, EC 3.1.1.3). Catalysed by triacylglycerol lipase: O5Y_03115, O5Y_10690, O5Y_13790.
Step 3: 1-Acylglycerol <=> Glycerol. 1-Acylglycerol + H2O <=> Glycerol + Fatty acid (R01351, EC 3.1.1.23). Catalysed by acylglycerol lipase: O5Y_25215.

Reaction sequence 51:
Step 1: Propanoyl-CoA <=> (S)-Methylmalonyl-CoA. ATP + Propanoyl-CoA + HCO3- <=> ADP + Orthophosphate + (S)-Methylmalonyl-CoA (R01859, EC 6.4.1.3). Catalysed by acetyl-CoA/propionyl-CoA/long-chain acyl-CoA carboxylase, biotin carboxylase, biotin carboxyl carrier protein: O5Y_05705, O5Y_10125; acetyl-CoA/propionyl-CoA carboxylase carboxyl transferase subunit: O5Y_16900; propionyl-CoA/long-chain acyl-CoA carboxylase carboxyl transferase subunit: O5Y_10175.
Step 2: (S)-Methylmalonyl-CoA <=> (R)-Methylmalonyl-CoA. (R)-Methylmalonyl-CoA <=> (S)-Methylmalonyl-CoA (R02765, EC 5.1.99.1). Catalysed by methylmalonyl-CoA/ethylmalonyl-CoA epimerase: O5Y_18050.
Step 3: (R)-Methylmalonyl-CoA <=> Succinyl-CoA (R00833, EC 5.4.99.2). Catalysed by methylmalonyl-CoA mutase: O5Y_14160, O5Y_14165.

Reaction sequence 52:
Step 1: Phosphatidate <=> CDP-diacylglycerol. CTP + Phosphatidate <=> Diphosphate + CDP-diacylglycerol (R01799, EC 2.7.7.41). Catalysed by phosphatidate cytidylyltransferase: O5Y_11655.
Step 2: CDP-diacylglycerol <=> Phosphatidylserine. CDP-diacylglycerol + L-Serine <=> CMP + Phosphatidylserine (R01800, EC 2.7.8.8). Catalysed by CDP-diacylglycerol---serine O-phosphatidyltransferase: O5Y_07190.
Step 3: Phosphatidylserine <=> Phosphatidylethanolamine. Phosphatidylserine <=> Phosphatidylethanolamine + CO2 (R02055, EC 4.1.1.65). Catalysed by phosphatidylserine decarboxylase: O5Y_07195.

Reaction sequence 53:
Step 1: Carbamoyl phosphate + L-Ornithine <=> L-Citrulline. Carbamoyl phosphate + L-Ornithine <=> Orthophosphate + L-Citrulline (R01398, EC 2.1.3.3). Catalysed by ornithine carbamoyltransferase: O5Y_15135.
Step 2: L-Citrulline + L-Aspartate <=> N-(L-Arginino)succinate. ATP + L-Citrulline + L-Aspartate <=> AMP + Diphosphate + N-(L-Arginino)succinate (R01954, EC 6.3.4.5). Catalysed by argininosuccinate synthase: O5Y_15125.
Step 3: N-(L-Arginino)succinate <=> L-Arginine + Fumarate. N-(L-Arginino)succinate <=> Fumarate + L-Arginine (R01086, EC 4.3.2.1). Catalysed by argininosuccinate lyase: O5Y_15120.

Reaction sequence 54:
Step 1: L-Serine <=> O-Acetyl-L-serine. L-Serine + Acetyl-CoA <=> O-Acetyl-L-serine + CoA (R00586, EC 2.3.1.30). Catalysed by serine O-acetyltransferase: O5Y_04935.
Step 2: O-Acetyl-L-serine + Hydrogen sulfide <=> L-Cysteine. O-Acetyl-L-serine + Hydrogen sulfide <=> L-Cysteine + Acetate (R00897, EC 2.5.1.47). Catalysed by cysteine synthase: O5Y_04930, O5Y_08000.

Reaction sequence 55:
Step 1: Acetyl-CoA <=> Acetyl phosphate. Acetyl-CoA + Orthophosphate <=> CoA + Acetyl phosphate (R00230, EC 2.3.1.8). Catalysed by phosphate acetyltransferase: O5Y_06975.
Step 2: Acetyl phosphate <=> Acetate. ATP + Acetate <=> ADP + Acetyl phosphate (R00315, EC 2.7.2.1). Catalysed by acetate kinase: O5Y_06980.

Reaction sequence 56:
Step 1: L-Proline <=> (S)-1-Pyrroline-5-carboxylate. L-Proline + Quinone <=> (S)-1-Pyrroline-5-carboxylate + Hydroquinone (R01253, EC 1.5.5.2). Catalysed by proline dehydrogenase: O5Y_00480, O5Y_22220.
Step 2: (S)-1-Pyrroline-5-carboxylate <=> L-Glutamate 5-semialdehyde. L-Glutamate 5-semialdehyde <=> (S)-1-Pyrroline-5-carboxylate + H2O (R03314). Non-enzymatic.
Step 3: L-Glutamate 5-semialdehyde <=> L-Glutamate. L-Glutamate 5-semialdehyde + NADP+ + H2O <=> L-Glutamate + NADPH + H+ (R13148, EC 1.2.1.88). Catalysed by 1-pyrroline-5-carboxylate dehydrogenase: O5Y_22215.

Reaction sequence 57 (genes listed for only part of it):
Step 1: Acetyl-CoA <=> Malonyl-CoA. Reaction R00742 (O5Y_10460, O5Y_05705, O5Y_10125, O5Y_16900), as in step 1 of reaction sequence 4.
Step 2: Malonyl-CoA + Acyl-carrier protein <=> Malonyl-[acyl-carrier protein]. Reaction R01626 (O5Y_16885, O5Y_17935), as in step 2 of reaction sequence 4.
Step 3: Long-chain acyl-CoA + Malonyl-[acyl-carrier protein] => Long-chain 3-oxoacyl-[acyl-carrier protein]. Reaction R13257 (O5Y_05155), as in step 3 of reaction sequence 4.
Step 4: From the product of step 2: Long-chain acyl-[acyl-carrier protein] + Malonyl-[acyl-carrier protein] => Long-chain 3-oxoacyl-[acyl-carrier protein]. Reaction R13258 (O5Y_16895), as in step 4 of reaction sequence 4.
Step 5: Long-chain 3-oxoacyl-[acyl-carrier protein] => Long-chain (3R)-3-hydroxyacyl-[acyl-carrier protein]. Reaction R13259 (O5Y_14090), as in step 5 of reaction sequence 4.
Step 6: Long-chain (3R)-3-hydroxyacyl-[acyl-carrier protein] => Long-chain trans-2-enoyl-[acyl-carrier protein]. Reaction R13260 (O5Y_08200, O5Y_08205), as in step 6 of reaction sequence 4.
Step 7: Long-chain trans-2-enoyl-[acyl-carrier protein] => Long-chain acyl-[acyl-carrier protein]. Reaction R13261 (O5Y_14095), as in step 7 of reaction sequence 4.
Step 8: From the product of step 2: Very-long-chain acyl-[acyl-carrier protein] + Malonyl-[acyl-carrier protein] => Very-long-chain 3-oxoacyl-[acyl-carrier protein]. Reaction R13262 (O5Y_16895), as in step 8 of reaction sequence 4.
Step 9: Very-long-chain 3-oxoacyl-[acyl-carrier protein] => Very-long-chain (3R)-3-hydroxyacyl-[acyl-carrier protein]. Reaction R13263 (O5Y_14090), as in step 9 of reaction sequence 4.
Step 10: Very-long-chain (3R)-3-hydroxyacyl-[acyl-carrier protein] => Very-long-chain trans-2-enoyl-[acyl-carrier protein]. Reaction R13264 (O5Y_08200, O5Y_08205), as in step 10 of reaction sequence 4.
Step 11: Very-long-chain trans-2-enoyl-[acyl-carrier protein] => Very-long-chain acyl-[acyl-carrier protein]. Reaction R13265 (O5Y_14095), as in step 11 of reaction sequence 4.
Step 12: From the product of step 2: Ultra-long-chain mono-unsaturated acyl-[acyl-carrier protein] + Malonyl-[acyl-carrier protein] <=> Ultra-long-chain mono-unsaturated 3-oxo-fatty acyl-[acyl-carrier protein]. Reaction R13266 (O5Y_16895), as in step 12 of reaction sequence 4.
Step 13: Ultra-long-chain mono-unsaturated 3-oxo-fatty acyl-[acyl-carrier protein] <=> Ultra-long-chain mono-unsaturated (3R)-3-hydroxyacyl-[acyl-carrier protein]. Reaction R13267 (O5Y_14090), as in step 13 of reaction sequence 4.
Step 14: Ultra-long-chain mono-unsaturated (3R)-3-hydroxyacyl-[acyl-carrier protein] <=> Ultra-long-chain mono-unsaturated trans-2-enoyl-[acyl-carrier protein]. Reaction R13268 (O5Y_08200, O5Y_08205), as in step 14 of reaction sequence 4.
Step 15: Ultra-long-chain mono-unsaturated trans-2-enoyl-[acyl-carrier protein] <=> Ultra-long-chain mono-unsaturated acyl-[acyl-carrier protein]. Reaction R13269 (O5Y_14095), as in step 15 of reaction sequence 4.
Step 16: From the product of step 2: Ultra-long-chain di-unsaturated acyl-[acyl-carrier protein] + Malonyl-[acyl-carrier protein] <=> Ultra-long-chain di-unsaturated 3-oxo-fatty acyl-[acyl-carrier protein]. Reaction R13270. No gene is listed for this step.
Step 17: Ultra-long-chain di-unsaturated 3-oxo-fatty acyl-[acyl-carrier protein] <=> Ultra-long-chain di-unsaturated (3R)-3-hydroxyacyl-[acyl-carrier protein]. Ultra-long-chain di-unsaturated (3R)-3-hydroxyacyl-[acyl-carrier protein] + NADP+ <=> Ultra-long-chain di-unsaturated 3-oxo-fatty acyl-[acyl-carrier protein] + NADPH + H+ (R13271, EC 1.1.1.-). Catalysed by meromycolic acid 3-oxoacyl-[acyl-carrier protein] reductase: O5Y_14090.
Step 18: Ultra-long-chain di-unsaturated (3R)-3-hydroxyacyl-[acyl-carrier protein] <=> Ultra-long-chain di-unsaturated trans-2-enoyl-[acyl-carrier protein]. Ultra-long-chain di-unsaturated (3R)-3-hydroxyacyl-[acyl-carrier protein] <=> Ultra-long-chain di-unsaturated trans-2-enoyl-[acyl-carrier protein] + H2O (R13272, EC 4.2.1.-). Catalysed by meromycolic acid (3R)-3-hydroxyacyl-[acyl-carrier protein] dehydratase HadB: O5Y_08205.
Step 19: Ultra-long-chain di-unsaturated trans-2-enoyl-[acyl-carrier protein] <=> Ultra-long-chain di-unsaturated acyl-[acyl-carrier protein]. Ultra-long-chain di-unsaturated acyl-[acyl-carrier protein] + NAD+ <=> Ultra-long-chain di-unsaturated trans-2-enoyl-[acyl-carrier protein] + NADH + H+ (R13273, EC 1.3.1.118). Catalysed by meromycolic acid enoyl-[acyl-carrier protein] reductase: O5Y_14095.

Reaction sequence 58:
Step 1: Uroporphyrinogen III <=> Precorrin 2. Reaction R03194 (O5Y_11975, O5Y_07845), as in step 6 of reaction sequence 16.
Step 2: Precorrin 2 <=> Precorrin 3A. S-Adenosyl-L-methionine + Precorrin 2 <=> S-Adenosyl-L-homocysteine + Precorrin 3A + H+ (R03948, EC 2.1.1.130). Catalysed by precorrin-2 C20-methyltransferase / precorrin-3B C17-methyltransferase: O5Y_14435.
Step 3: Precorrin 3A <=> Precorrin 3B. Precorrin 3A + Oxygen + NADH + H+ <=> Precorrin 3B + NAD+ + H2O (R05217, EC 1.14.13.83). Catalysed by precorrin-3B synthase: O5Y_14425.
Step 4: Precorrin 3B <=> Precorrin 4. S-Adenosyl-L-methionine + Precorrin 3B <=> S-Adenosyl-L-homocysteine + Precorrin 4 (R05180, EC 2.1.1.131). Catalysed by precorrin-2 C20-methyltransferase / precorrin-3B C17-methyltransferase: O5Y_14435.
Step 5: Precorrin 4 <=> Precorrin 5. S-Adenosyl-L-methionine + Precorrin 4 <=> S-Adenosyl-L-homocysteine + Precorrin 5 (R05181, EC 2.1.1.133). Catalysed by precorrin-4/cobalt-precorrin-4 C11-methyltransferase: O5Y_14505.
Step 6: Precorrin 5 <=> Precorrin 6X. Precorrin 6X + Acetate + S-Adenosyl-L-homocysteine <=> Precorrin 5 + S-Adenosyl-L-methionine + H2O (R05219, EC 2.1.1.152). Catalysed by precorrin-6A synthase: O5Y_20955.
Step 7: Precorrin 6X <=> Precorrin 6Y. Precorrin 6Y + NADP+ <=> Precorrin 6X + NADPH + H+ (R05150, EC 1.3.1.54). Catalysed by precorrin-6A/cobalt-precorrin-6A reductase: O5Y_14500.
Step 8: Precorrin 6Y <=> Precorrin 8X. 2 S-Adenosyl-L-methionine + Precorrin 6Y <=> 2 S-Adenosyl-L-homocysteine + Precorrin 8X + CO2 (R05149, EC 2.1.1.132). Catalysed by precorrin-6B C5,15-methyltransferase / cobalt-precorrin-6B C5,C15-methyltransferase: O5Y_14510.
Step 9: Precorrin 8X <=> Hydrogenobyrinate (R05177, EC 5.4.99.61). Catalysed by precorrin-8X/cobalt-precorrin-8 methylmutase: O5Y_14430.
Step 10: Hydrogenobyrinate <=> Hydrogenobyrinate a,c diamide. Hydrogenobyrinate + 2 L-Glutamine + 2 ATP + 2 H2O <=> Hydrogenobyrinate a,c diamide + 2 Orthophosphate + 2 L-Glutamate + 2 ADP (R05224, EC 6.3.5.9). Catalysed by cobyrinic acid a,c-diamide synthase: O5Y_11965.
Step 11: Hydrogenobyrinate a,c diamide <=> Cob(II)yrinate a,c diamide. Hydrogenobyrinate a,c diamide + Cobalt ion + ATP + H2O <=> Cob(II)yrinate a,c diamide + Orthophosphate + ADP + H+ (R05227, EC 6.6.1.2). Catalysed by cobaltochelatase CobN: cobN (O5Y_14420).

Reaction sequence 59 (genes listed for only part of it):
Step 1: L-Aspartate <=> 4-Phospho-L-aspartate. Reaction R00480 (O5Y_02025), as in step 1 of reaction sequence 11.
Step 2: 4-Phospho-L-aspartate <=> L-Aspartate 4-semialdehyde. Reaction R02291 (O5Y_02030), as in step 2 of reaction sequence 11.
Step 3: L-Aspartate 4-semialdehyde <=> L-Homoserine. Reaction R01773 (O5Y_18195), as in step 3 of reaction sequence 23. Alternatively: Reaction R01775 (O5Y_18195), as in step 3 of reaction sequence 23.
Step 4: L-Homoserine <=> O-Succinyl-L-homoserine. Succinyl-CoA + L-Homoserine <=> CoA + O-Succinyl-L-homoserine (R01777, EC 2.3.1.46). Catalysed by homoserine O-acetyltransferase/O-succinyltransferase: metX (O5Y_09620).
Step 5: O-Succinyl-L-homoserine <=> L-Cystathionine. O-Succinyl-L-homoserine + L-Cysteine <=> L-Cystathionine + Succinate (R03260, EC 2.5.1.48). Catalysed by cystathionine gamma-synthase: O5Y_19965.
Step 6: From the product of step 3: L-Homoserine <=> O-Phospho-L-homoserine. Reaction R01771 (O5Y_18185), as in step 4 of reaction sequence 23.
Step 7: O-Phospho-L-homoserine <=> L-Cystathionine. Reaction R13363. No gene is listed for this step.
Step 8: L-Cystathionine <=> L-Homocysteine. Reaction R01286. No gene is listed for this step.
Step 9: L-Homocysteine <=> L-Methionine. 5-Methyltetrahydrofolate + L-Homocysteine <=> Tetrahydrofolate + L-Methionine (R00946, EC 2.1.1.13). Catalysed by 5-methyltetrahydrofolate--homocysteine methyltransferase: O5Y_14655. Alternatively: 5-Methyltetrahydropteroyltri-L-glutamate + L-Homocysteine <=> Tetrahydropteroyltri-L-glutamate + L-Methionine (R04405, EC 2.1.1.14). Catalysed by 5-methyltetrahydropteroyltriglutamate--homocysteine methyltransferase: O5Y_07500, O5Y_22270.

Reaction sequence 60 (genes listed for only part of it):
Step 1: L-Glutamate <=> L-Glutamyl-tRNA(Glu). tRNA(Glu) + L-Glutamate + ATP <=> L-Glutamyl-tRNA(Glu) + Diphosphate + AMP (R05578, EC 6.1.1.17). Catalysed by glutamyl-tRNA synthetase: O5Y_01695, gltX (O5Y_11275).
Step 2: L-Glutamyl-tRNA(Glu) <=> (S)-4-Amino-5-oxopentanoate. Reaction R04109 (hemA), as in step 1 of reaction sequence 14.
Step 3: (S)-4-Amino-5-oxopentanoate <=> 5-Aminolevulinate. Reaction R02272 (O5Y_07950), as in step 2 of reaction sequence 14.
Step 4: 5-Aminolevulinate <=> Porphobilinogen. Reaction R00036 (O5Y_07850), as in step 3 of reaction sequence 14.
Step 5: Porphobilinogen <=> Hydroxymethylbilane. Reaction R00084 (hemC), as in step 4 of reaction sequence 14.
Step 6: Hydroxymethylbilane <=> Uroporphyrinogen III. Reaction R03165 (O5Y_10565, O5Y_19575, O5Y_07845), as in step 5 of reaction sequence 14.
Step 7: Uroporphyrinogen III <=> Coproporphyrinogen III. Reaction R03197 (hemE), as in step 6 of reaction sequence 14.
Step 8: Coproporphyrinogen III <=> Protoporphyrinogen IX. Reaction R03220 or R06895. No gene is listed for this step.
Step 9: Protoporphyrinogen IX <=> Protoporphyrin. Protoporphyrinogen IX + 3 Oxygen <=> Protoporphyrin + 3 Hydrogen peroxide (R03222, EC 1.3.3.4). Catalysed by protoporphyrinogen/coproporphyrinogen III oxidase: O5Y_13120.
Step 10: Protoporphyrin <=> Heme. Protoporphyrin + Fe2+ <=> Heme + 2 H+ (R00310, EC 4.98.1.1). Catalysed by protoporphyrin/coproporphyrin ferrochelatase: hemH.

Reaction sequence 61 (genes listed for only part of it):
Step 1: Acetyl-CoA <=> Pyruvate. Reaction R01196 or R10866. No gene is listed for this step.
Step 2: Pyruvate <=> Phosphoenolpyruvate. Reaction R00199 or R00206. No gene is listed for this step.
Step 3: Phosphoenolpyruvate <=> Oxaloacetate. Orthophosphate + Oxaloacetate <=> H2O + Phosphoenolpyruvate + CO2 (R00345, EC 4.1.1.31). Catalysed by phosphoenolpyruvate carboxylase: O5Y_13890.
- Alternative to steps 2-3: Pyruvate <=> Oxaloacetate. ATP + Pyruvate + HCO3- <=> ADP + Orthophosphate + Oxaloacetate (R00344, EC 6.4.1.1). Catalysed by pyruvate carboxylase: O5Y_11390, O5Y_23855.
Step 4: Oxaloacetate <=> (S)-Malate. Reaction R00342 (O5Y_13405), as in step 10 of reaction sequence 3.
Step 5: (S)-Malate <=> Fumarate. Reaction R01082 (O5Y_19695, fumC), as in step 9 of reaction sequence 3.
Step 6: Fumarate <=> Succinate. Reaction R02164 (sdhA1, sdhA2, sdhB, O5Y_26370, O5Y_09830, O5Y_26360, O5Y_09825), as in step 8 of reaction sequence 3.
Step 7: Succinate <=> Succinyl-CoA. Reaction R00405 (O5Y_20795, sucC), as in step 7 of reaction sequence 3.
Step 8: Succinyl-CoA <=> 2-Oxoglutarate. Reaction R01197. No gene is listed for this step.
Step 9: 2-Oxoglutarate <=> Isocitrate. Reaction R00267 (O5Y_09630), as in step 3 of reaction sequence 3.
Step 10: Isocitrate <=> cis-Aconitate. Reaction R01900 (O5Y_14060), as in step 2 of reaction sequence 3.
Step 11: cis-Aconitate <=> Citrate. Reaction R01325 (O5Y_14060), as in step 2 of reaction sequence 3.
Step 12: Citrate <=> (3S)-Citryl-CoA. Reaction R01322. No gene is listed for this step.
Step 13: (3S)-Citryl-CoA <=> Oxaloacetate + Acetyl-CoA. Reaction R00354. No gene is listed for this step.

Reaction sequence 62:
Step 1: Phenylacetic acid <=> Phenylacetyl-CoA. ATP + Phenylacetic acid + CoA <=> AMP + Diphosphate + Phenylacetyl-CoA (R02539, EC 6.2.1.30). Catalysed by phenylacetate-CoA ligase: O5Y_26435.
Step 2: Phenylacetyl-CoA <=> 2-(1,2-Epoxy-1,2-dihydrophenyl)acetyl-CoA. Phenylacetyl-CoA + Oxygen + NADPH + H+ <=> 2-(1,2-Epoxy-1,2-dihydrophenyl)acetyl-CoA + H2O + NADP+ (R09838, EC 1.14.13.149). Catalysed by ring-1,2-phenylacetyl-CoA epoxidase subunit PaaA: paaA (O5Y_26460); ring-1,2-phenylacetyl-CoA epoxidase subunit PaaB: paaB (O5Y_26455); ring-1,2-phenylacetyl-CoA epoxidase subunit PaaC: O5Y_26450; ring-1,2-phenylacetyl-CoA epoxidase subunit PaaD: O5Y_26445; ring-1,2-phenylacetyl-CoA epoxidase subunit PaaE: O5Y_26440.
Step 3: 2-(1,2-Epoxy-1,2-dihydrophenyl)acetyl-CoA <=> 2-Oxepin-2(3H)-ylideneacetyl-CoA (R09837, EC 5.3.3.18). Catalysed by 2-(1,2-epoxy-1,2-dihydrophenyl)acetyl-CoA isomerase: O5Y_11370, O5Y_23205, O5Y_26465.
Step 4: 2-Oxepin-2(3H)-ylideneacetyl-CoA <=> 3-Oxo-5,6-dehydrosuberyl-CoA semialdehyde. 2-Oxepin-2(3H)-ylideneacetyl-CoA + H2O <=> 3-Oxo-5,6-dehydrosuberyl-CoA semialdehyde (R09836, EC 3.3.2.12). Catalysed by oxepin-CoA hydrolase / 3-oxo-5,6-dehydrosuberyl-CoA semialdehyde dehydrogenase: O5Y_26485.
Step 5: 3-Oxo-5,6-dehydrosuberyl-CoA semialdehyde <=> 3-Oxo-5,6-dehydrosuberyl-CoA. 3-Oxo-5,6-dehydrosuberyl-CoA semialdehyde + NADP+ + H2O <=> 3-Oxo-5,6-dehydrosuberyl-CoA + NADPH + H+ (R09820, EC 1.2.1.91). Catalysed by oxepin-CoA hydrolase / 3-oxo-5,6-dehydrosuberyl-CoA semialdehyde dehydrogenase: O5Y_26485.
Step 6: 3-Oxo-5,6-dehydrosuberyl-CoA <=> 5-Carboxy-2-pentenoyl-CoA. 3-Oxo-5,6-dehydrosuberyl-CoA + CoA <=> 5-Carboxy-2-pentenoyl-CoA + Acetyl-CoA (R09839, EC 2.3.1.223). Catalysed by 2-(1,2-epoxy-1,2-dihydrophenyl)acetyl-CoA isomerase: O5Y_11370, O5Y_23205, O5Y_26465.
Step 7: 5-Carboxy-2-pentenoyl-CoA <=> (3S)-3-Hydroxyadipyl-CoA. 5-Carboxy-2-pentenoyl-CoA + H2O <=> (3S)-3-Hydroxyadipyl-CoA (R06942, EC 4.2.1.17). Catalysed by enoyl-CoA hydratase: O5Y_11075, O5Y_18350; 3-hydroxyacyl-CoA dehydrogenase / enoyl-CoA hydratase / 3-hydroxybutyryl-CoA epimerase: O5Y_01865.
Step 8: (3S)-3-Hydroxyadipyl-CoA <=> 3-Oxoadipyl-CoA. (3S)-3-Hydroxyadipyl-CoA + NAD+ <=> 3-Oxoadipyl-CoA + NADH + H+ (R06941, EC 1.1.1.157, 1.1.1.35). Catalysed by 3-hydroxyacyl-CoA dehydrogenase: O5Y_27070; 3-hydroxybutyryl-CoA dehydrogenase: O5Y_07495, O5Y_23735, O5Y_26470; 3-hydroxyacyl-CoA dehydrogenase / enoyl-CoA hydratase / 3-hydroxybutyryl-CoA epimerase: O5Y_01865.
Step 9: 3-Oxoadipyl-CoA <=> Succinyl-CoA. Succinyl-CoA + Acetyl-CoA <=> CoA + 3-Oxoadipyl-CoA (R00829, EC 2.3.1.16). Catalysed by acetyl-CoA acyltransferase: O5Y_03960, O5Y_04120, O5Y_24180, O5Y_26115, O5Y_00720, O5Y_06705, O5Y_13095, O5Y_23300, O5Y_23345, O5Y_24170, O5Y_24570, O5Y_26860.

Reaction sequence 63 (genes listed for only part of it):
Step 1: GTP <=> 2,5-Diamino-6-(5-phospho-D-ribosylamino)pyrimidin-4(3H)-one. GTP + 4 H2O <=> Formate + 2,5-Diamino-6-(5-phospho-D-ribosylamino)pyrimidin-4(3H)-one + 2 Orthophosphate (R00425, EC 3.5.4.25). Catalysed by 3,4-dihydroxy 2-butanone 4-phosphate synthase / GTP cyclohydrolase II: O5Y_13830.
Step 2: 2,5-Diamino-6-(5-phospho-D-ribosylamino)pyrimidin-4(3H)-one <=> 5-Amino-6-(5'-phosphoribosylamino)uracil. 2,5-Diamino-6-(5-phospho-D-ribosylamino)pyrimidin-4(3H)-one + H2O <=> 5-Amino-6-(5'-phosphoribosylamino)uracil + Ammonia (R03459, EC 3.5.4.26). Catalysed by diaminohydroxyphosphoribosylaminopyrimidine deaminase / 5-amino-6-(5-phosphoribosylamino)uracil reductase: O5Y_13820.
Step 3: 5-Amino-6-(5'-phosphoribosylamino)uracil <=> 5-Amino-6-(5'-phospho-D-ribitylamino)uracil. 5-Amino-6-(5'-phospho-D-ribitylamino)uracil + NADP+ <=> 5-Amino-6-(5'-phosphoribosylamino)uracil + NADPH + H+ (R03458, EC 1.1.1.193). Catalysed by diaminohydroxyphosphoribosylaminopyrimidine deaminase / 5-amino-6-(5-phosphoribosylamino)uracil reductase: O5Y_13820.
Step 4: 5-Amino-6-(5'-phospho-D-ribitylamino)uracil <=> 5-Amino-6-(1-D-ribitylamino)uracil. Reaction R07280. No gene is listed for this step.
Step 5: New starting compound: D-Ribulose 5-phosphate <=> L-3,4-Dihydroxybutan-2-one 4-phosphate. D-Ribulose 5-phosphate <=> L-3,4-Dihydroxybutan-2-one 4-phosphate + Formate (R07281, EC 4.1.99.12). Catalysed by 3,4-dihydroxy 2-butanone 4-phosphate synthase / GTP cyclohydrolase II: O5Y_13830.
Step 6: 5-Amino-6-(1-D-ribitylamino)uracil + L-3,4-Dihydroxybutan-2-one 4-phosphate <=> 6,7-Dimethyl-8-(D-ribityl)lumazine. 5-Amino-6-(1-D-ribitylamino)uracil + L-3,4-Dihydroxybutan-2-one 4-phosphate <=> 6,7-Dimethyl-8-(D-ribityl)lumazine + 2 H2O + Orthophosphate (R04457, EC 2.5.1.78). Catalysed by 6,7-dimethyl-8-ribityllumazine synthase: ribH (O5Y_13835), O5Y_18660.
Step 7: 6,7-Dimethyl-8-(D-ribityl)lumazine <=> Riboflavin. 2 6,7-Dimethyl-8-(D-ribityl)lumazine <=> Riboflavin + 5-Amino-6-(1-D-ribitylamino)uracil (R00066, EC 2.5.1.9). Catalysed by riboflavin synthase: O5Y_13825.
Step 8: Riboflavin <=> FMN. ATP + Riboflavin <=> ADP + FMN (R00549, EC 2.7.1.26). Catalysed by riboflavin kinase / FMN adenylyltransferase: O5Y_12135.
Step 9: FMN <=> FAD. ATP + FMN <=> Diphosphate + FAD (R00161, EC 2.7.7.2). Catalysed by riboflavin kinase / FMN adenylyltransferase: O5Y_12135.

Reaction sequence 64:
Step 1: L-Leucine <=> 4-Methyl-2-oxopentanoate. L-Leucine + 2-Oxoglutarate <=> 4-Methyl-2-oxopentanoate + L-Glutamate (R01090, EC 2.6.1.42). Catalysed by branched-chain amino acid aminotransferase: O5Y_16570.
Step 2: 4-Methyl-2-oxopentanoate + Enzyme N6-(lipoyl)lysine => [Dihydrolipoyllysine-residue (2-methylpropanoyl)transferase] S-(3-methylbutanoyl)dihydrolipoyllysine. 4-Methyl-2-oxopentanoate + Thiamin diphosphate <=> 3-Methyl-1-hydroxybutyl-ThPP + CO2 (R07601, EC 1.2.4.4). Catalysed by 2-oxoisovalerate dehydrogenase E1 component subunit alpha: O5Y_18520, O5Y_28690; 2-oxoisovalerate dehydrogenase E1 component subunit beta: O5Y_18525, O5Y_28685. Then: 3-Methyl-1-hydroxybutyl-ThPP + Enzyme N6-(lipoyl)lysine <=> [Dihydrolipoyllysine-residue (2-methylpropanoyl)transferase] S-(3-methylbutanoyl)dihydrolipoyllysine + Thiamin diphosphate (R07602, EC 1.2.4.4). Catalysed by 2-oxoisovalerate dehydrogenase E1 component subunit alpha: O5Y_18520, O5Y_28690; 2-oxoisovalerate dehydrogenase E1 component subunit beta: O5Y_18525, O5Y_28685.
Step 3: [Dihydrolipoyllysine-residue (2-methylpropanoyl)transferase] S-(3-methylbutanoyl)dihydrolipoyllysine <=> 3-Methylbutanoyl-CoA + Enzyme N6-(dihydrolipoyl)lysine. 3-Methylbutanoyl-CoA + Enzyme N6-(dihydrolipoyl)lysine <=> CoA + [Dihydrolipoyllysine-residue (2-methylpropanoyl)transferase] S-(3-methylbutanoyl)dihydrolipoyllysine (R04097, EC 2.3.1.168). Catalysed by 2-oxoisovalerate dehydrogenase E2 component (dihydrolipoyl transacylase): O5Y_18530, O5Y_28680.
Step 4: Enzyme N6-(dihydrolipoyl)lysine <=> Enzyme N6-(lipoyl)lysine. Reaction R07618 (O5Y_07310, O5Y_21660, O5Y_28675), as in step 6 of reaction sequence 3.

This pathway is Metabolic pathways - Rhodococcus erythropolis CCM2595.
KEGG pathway rey01100
